# Phospholipid Biosynthesis CL(10:0/15:0/10:0/15:0) (SMP0554845)

Organism: [Clostridium] innocuum 2959
Category: Metabolite Pathway / Metabolic
Propagated by homology from SMP0001764

## Summary
Phospholipids are membrane components in E. coli. The major phospholipids of E. coli are phosphatidylethanolamine, phosphatidylglycerol, and cardiolipin. All phospholipids contain sn-glycerol-3-phosphate esterified with fatty acids at the sn-1 and sn-2 positions. The reaction starts from a glycerone phosphate (dihydroxyacetone phosphate) produced in glycolysis. The glycerone phosphate is transformed into an sn-glycerol 3-phosphate (glycerol 3 phosphate) by NADPH-driven glycerol-3-phosphate dehydrogenase. sn-Glycerol 3-phosphate is transformed to a 1-acyl-sn-glycerol 3-phosphate (lysophosphatidic acid). This can be achieved by an sn-glycerol-3-phosphate acyltransferase that interacts either with a long-chain acyl-CoA or with an acyl-[acp]. The 1-acyl-sn-glycerol 3-phosphate is transformed into a 1,2-diacyl-sn-glycerol 3-phosphate (phosphatidic acid) through a 1-acylglycerol-3-phosphate O-acyltransferase. This compound is then converted into a CPD-diacylglycerol through a CTP phosphatidate cytididyltransferase. CPD-diacylglycerol can be transformed either into an L-1-phosphatidylserine or an L-1-phosphatidylglycerol-phosphate through a phosphatidylserine synthase or a phosphatidylglycerophosphate synthase, respectively. The L-1-phosphatidylserine transforms into L-1-phosphatidylethanolamine through a phosphatidylserine decarboxylase. On the other hand, L-1-phosphatidylglycerol-phosphate gets transformed into an L-1-phosphatidyl-glycerol through a phosphatidylglycerophosphatase. These 2 products combine to produce a cardiolipin and an ethanolamine. The L-1 phosphatidyl-glycerol can also interact with cardiolipin synthase resulting in a glycerol and a cardiolipin.